Exchange/demand reaction in Acinetobacter calcoaceticus ANC 3680
Subsystem of AGORA2 Acinetobacter calcoaceticus ANC 3680, a genome-scale metabolic model of Acinetobacter calcoaceticus ANC 3680, version 2.01. It holds 158 reactions and 111 genes.

1. Demand for ATP, Cytosolic
   ATP + H2O => ADP + H+ + phosphate  (cytosol)

2. DNA replication
   => DNA replication  (cytosol)
   Genes: (F937_RS07430 or WP_005038817.1) and unknown genes and F937_RS04565 and F937_RS03415 and F937_RS18400 and F937_RS13785 and F937_RS02635 and (F937_RS10490 or F937_RS04820) and F937_RS05190 and F937_RS18335 and F937_RS04560 and unknown gene and (WP_005042696.1 or F937_RS18200) and F937_RS02265 and unknown gene and F937_RS05565 and F937_RS18390 and F937_RS14300 and F937_RS18330 and F937_RS01770 and unknown gene and (F937_RS04575 or WP_005037763.1)

3. Protein biosynthesis
   => Protein biosynthesis  (cytosol)
   Genes: F937_RS06730 and F937_RS06700 and F937_RS18110 and F937_RS01440 and unknown gene and F937_RS01945 and F937_RS09805 and F937_RS06755 and F937_RS06675 and F937_RS01140 and F937_RS03055 and F937_RS08635 and F937_RS02220 and F937_RS01315 and F937_RS04555 and F937_RS15785 and F937_RS06740 and F937_RS06765 and F937_RS00840 and F937_RS06750 and F937_RS01505 and F937_RS06725 and F937_RS06715 and unknown gene and F937_RS06225 and F937_RS03700 and F937_RS01500 and F937_RS19180 and (F937_RS04670 or WP_005037785.1) and F937_RS13590 and F937_RS01160 and F937_RS06790 and F937_RS00835 and F937_RS00235 and F937_RS17005 and F937_RS09295 and F937_RS06785 and F937_RS06760 and F937_RS06690 and F937_RS02675 and F937_RS06460 and F937_RS00845 and F937_RS06240 and F937_RS06775 and F937_RS06670 and F937_RS01080 and F937_RS06745 and (F937_RS08225 or F937_RS02525) and F937_RS06665 and F937_RS06780 and F937_RS01760 and F937_RS06710 and F937_RS19185 and F937_RS09810 and F937_RS06695 and F937_RS06705 and F937_RS03050 and F937_RS03045 and F937_RS06465 and F937_RS01475 and F937_RS18105 and F937_RS16285 and F937_RS01530 and F937_RS18495 and F937_RS06010 and F937_RS09800 and F937_RS02215 and F937_RS06735 and F937_RS18310 and F937_RS06720 and F937_RS04340 and F937_RS01480 and F937_RS04625 and F937_RS06685 and F937_RS01145 and F937_RS06680 and F937_RS06800

4. RNA transcription
   => RNA transcription  (cytosol)
   Genes: F937_RS03035 and F937_RS08555 and F937_RS03040 and F937_RS06235 and (F937_RS01230 or WP_005036489.1) and unknown genes and F937_RS02795 and unknown gene and (F937_RS07765 or rnc) and F937_RS06795 and (rnpA or F937_RS04550) and unknown gene

Boundary reactions, cytosol, leaves the system: 4-Hydroxy-benzyl alcohol; 5-deoxyribose; 5-Methylthio-D-ribose; S-Adenosyl-4-methylthio-2-oxobutanoate; Sodium; Biotin; 5-Deoxyadenosine; KDO(2)-lipid IV(A) with laurate; [ThiS protein].

Boundary reactions, extracellular space, both ways: 2-Hydroxyphenylacetate; 4-Aminobutanoate; (4-hydroxyphenyl)acetaldehyde; 4-hydroxyphenylacetate; 7-Aminoclonazepam; Malonate; L-cysteate(1-); Acetate; Acetoacetate; N-acetyl-D-glucosamine; Adenine; Adenosylcobalamin; 2-Oxoglutarate; D-alanine; L-alanine; L-alanyl-L-aspartate; L-alanyl-L-glutamine; L-alanyl-L-glutamate; L-alanylglycine; L-alanyl-L-histidine; L-alanyl-L-leucine; L-alanyl-L-threonine; Allantoin; 7-Amino Nitrozepam; Arbutin; L-arginine; L-aspartate; (R)-3-hydroxybutyrate; Butyrate; butanesulfonate; calcium(2+); Cob(I)alamin; Cob(II)alamin; Cadmium; L-cysteinylglycine; Chloramphenicol; Choline; Citrate; Chloride; Carbon dioxide; Co2+; cytosine; Cu2+; Cyanate; Clonazepam; Ethanolamine; ethanesulfonate; Fe2+; Fe3+; D-Fructose; Fumarate; D-Galactarate; D-Galactonate; galactitol; D-Glucosamine; D-glucose; D-glucarate(2-); L-glutamate; Glycine; Glycyl-L-asparagine; Glycyl-L-aspartate; glycine betaine; Gly-Cys; Glycyl-L-glutamine; Glycyl-L-glutamate; Glycylleucine; Glycyl-L-methionine; Glycylphenylalanine; Glycylproline; Glycyl-L-tyrosine; proton; Water; Hexadecanoate (n-C16:0); hexanesulfonate; Hg2+; L-histidine; Hypoxanthine; L-isoleucine; Isethionic acid; potassium; D-lactate; L-lactate; L-leucine; L-lysine; L-malate; Maltose; D-Mannose; methanol; D-Methionine; L-methionine; L-methionyl-L-alanine; L-methionine-R-sulfoxide; L-Methionine Sulfoxide; magnesium; Mn2+; D-Mannitol; 3-(n-Morpholino)Propanesulfonic Acid; Menaquinone 8; methanesulfonate; Sodium; Nicotinate; Nitrosochloramphenicol; Ammonium; NMN; Nitrite; Nitrate; Nitrazepam, Benzalin, Neozepam; O2; octadecanoate (n-C18:0); Ornithine; oxalate(2-); phenylacetate; Lead; L-phenylalanine; Protoheme; keto-phenylpyruvate; hydrogenphosphate; Pimelate; (R)-Pantothenate; Diphosphate; L-proline; Putrescine; Salicin; D-glucitol; D-serine; L-serine; sulfate; Spermidine; Succinate; Sucrose; sulfoacetate; Taurine; Thiamin; Trehalose; L-tryptophan; thiosulfate(2-); tetradecanoate (n-C14:0); L-tyrosine; uracil; L-valine; Xanthine; Zinc.

Boundary reactions, cytosol, both ways: Produced biomass; Sulfur; Thiocarboxy-[ThiS protein].

Genes: F937_RS07430, WP_005038817.1, F937_RS04565, F937_RS03415, F937_RS18400, F937_RS13785, F937_RS02635, F937_RS10490, F937_RS04820, F937_RS05190, F937_RS18335, F937_RS04560, WP_005042696.1, F937_RS18200, F937_RS02265, F937_RS05565, F937_RS18390, F937_RS14300, F937_RS18330, F937_RS01770, F937_RS04575, WP_005037763.1, F937_RS06730, F937_RS06700, F937_RS18110, F937_RS01440, F937_RS01945, F937_RS09805, F937_RS06755, F937_RS06675, F937_RS01140, F937_RS03055, F937_RS08635, F937_RS02220, F937_RS01315, F937_RS04555, F937_RS15785, F937_RS06740, F937_RS06765, F937_RS00840, F937_RS06750, F937_RS01505, F937_RS06725, F937_RS06715, F937_RS06225, F937_RS03700, F937_RS01500, F937_RS19180, F937_RS04670, WP_005037785.1, F937_RS13590, F937_RS01160, F937_RS06790, F937_RS00835, F937_RS00235, F937_RS17005, F937_RS09295, F937_RS06785, F937_RS06760, F937_RS06690, F937_RS02675, F937_RS06460, F937_RS00845, F937_RS06240, F937_RS06775, F937_RS06670, F937_RS01080, F937_RS06745, F937_RS08225, F937_RS02525, F937_RS06665, F937_RS06780, F937_RS01760, F937_RS06710, F937_RS19185, F937_RS09810, F937_RS06695, F937_RS06705, F937_RS03050, F937_RS03045, F937_RS06465, F937_RS01475, F937_RS18105, F937_RS16285, F937_RS01530, F937_RS18495, F937_RS06010, F937_RS09800, F937_RS02215, F937_RS06735, F937_RS18310, F937_RS06720, F937_RS04340, F937_RS01480, F937_RS04625, F937_RS06685, F937_RS01145, F937_RS06680, F937_RS06800, F937_RS03035, F937_RS08555, F937_RS03040, F937_RS06235, F937_RS01230, WP_005036489.1, F937_RS02795, F937_RS07765, rnc, F937_RS06795, rnpA, F937_RS04550